# Fatty acid metabolism - Alkaliphilus oremlandii
KEGG pathway aoe01212
Organism: Alkaliphilus oremlandii (Prokaryotes > Bacteria > Clostridia > Alkaliphilus)
Projected from a reference pathway through KEGG orthologs, so not all of it need apply to this organism.
Class: Pathway map

Fatty acid biosynthesis, elongation (module M00083, complete in this genome):
1. Acetyl-[acyl-carrier protein] + Malonyl-[acyl-carrier protein] => Acetoacetyl-[acp]. Acetyl-[acyl-carrier protein] + Malonyl-[acyl-carrier protein] <=> Acetoacetyl-[acp] + CO2 + Acyl-carrier protein (R04355, EC 2.3.1.179). Catalysed by 3-oxoacyl-[acyl-carrier-protein] synthase II: Clos_1457.
2. Acetoacetyl-[acp] => (3R)-3-Hydroxybutanoyl-[acyl-carrier protein]. (3R)-3-Hydroxybutanoyl-[acyl-carrier protein] + NADP+ <=> Acetoacetyl-[acp] + NADPH + H+ (R04533, EC 1.1.1.100). Catalysed by 3-oxoacyl-[acyl-carrier protein] reductase: Clos_0089, Clos_0257, Clos_1455, Clos_2696.
3. (3R)-3-Hydroxybutanoyl-[acyl-carrier protein] => But-2-enoyl-[acyl-carrier protein]. (3R)-3-Hydroxybutanoyl-[acyl-carrier protein] <=> But-2-enoyl-[acyl-carrier protein] + H2O (R04428, EC 4.2.1.59). Catalysed by 3-hydroxyacyl-[acyl-carrier-protein] dehydratase: Clos_2536.
4. But-2-enoyl-[acyl-carrier protein] => Butyryl-[acp]. Butyryl-[acp] + NAD+ <=> But-2-enoyl-[acyl-carrier protein] + NADH + H+ (R04429, EC 1.3.1.9). Catalysed by enoyl-[acyl-carrier protein] reductase II: Clos_1453.
5. Butyryl-[acp] + Malonyl-[acyl-carrier protein] => 3-Oxohexanoyl-[acp]. Butyryl-[acp] + Malonyl-[acyl-carrier protein] <=> 3-Oxohexanoyl-[acp] + CO2 + Acyl-carrier protein (R04952, EC 2.3.1.179). Catalysed by 3-oxoacyl-[acyl-carrier-protein] synthase II: Clos_1457.
6. 3-Oxohexanoyl-[acp] => (3R)-3-Hydroxyhexanoyl-[acyl-carrier protein]. (3R)-3-Hydroxyhexanoyl-[acyl-carrier protein] + NADP+ <=> 3-Oxohexanoyl-[acp] + NADPH + H+ (R04953, EC 1.1.1.100). Catalysed by 3-oxoacyl-[acyl-carrier protein] reductase: Clos_0089, Clos_0257, Clos_1455, Clos_2696.
7. (3R)-3-Hydroxyhexanoyl-[acyl-carrier protein] => trans-Hex-2-enoyl-[acp]. (3R)-3-Hydroxyhexanoyl-[acyl-carrier protein] <=> trans-Hex-2-enoyl-[acp] + H2O (R04954, EC 4.2.1.59). Catalysed by 3-hydroxyacyl-[acyl-carrier-protein] dehydratase: Clos_2536.
8. trans-Hex-2-enoyl-[acp] => Hexanoyl-[acp]. Hexanoyl-[acp] + NAD+ <=> trans-Hex-2-enoyl-[acp] + NADH + H+ (R04955, EC 1.3.1.9). Catalysed by enoyl-[acyl-carrier protein] reductase II: Clos_1453.
9. Hexanoyl-[acp] + Malonyl-[acyl-carrier protein] => 3-Oxooctanoyl-[acp]. Hexanoyl-[acp] + Malonyl-[acyl-carrier protein] <=> 3-Oxooctanoyl-[acp] + CO2 + Acyl-carrier protein (R04957, EC 2.3.1.179). Catalysed by 3-oxoacyl-[acyl-carrier-protein] synthase II: Clos_1457.
10. 3-Oxooctanoyl-[acp] => (3R)-3-Hydroxyoctanoyl-[acyl-carrier protein]. (3R)-3-Hydroxyoctanoyl-[acyl-carrier protein] + NADP+ <=> 3-Oxooctanoyl-[acp] + NADPH + H+ (R04536, EC 1.1.1.100). Catalysed by 3-oxoacyl-[acyl-carrier protein] reductase: Clos_0089, Clos_0257, Clos_1455, Clos_2696.
11. (3R)-3-Hydroxyoctanoyl-[acyl-carrier protein] => trans-Oct-2-enoyl-[acp]. (3R)-3-Hydroxyoctanoyl-[acyl-carrier protein] <=> trans-Oct-2-enoyl-[acp] + H2O (R04537, EC 4.2.1.59). Catalysed by 3-hydroxyacyl-[acyl-carrier-protein] dehydratase: Clos_2536.
12. trans-Oct-2-enoyl-[acp] => Octanoyl-[acp]. Octanoyl-[acp] + NAD+ <=> trans-Oct-2-enoyl-[acp] + NADH + H+ (R04958, EC 1.3.1.9). Catalysed by enoyl-[acyl-carrier protein] reductase II: Clos_1453.
13. Octanoyl-[acp] + Malonyl-[acyl-carrier protein] => 3-Oxodecanoyl-[acp]. Octanoyl-[acp] + Malonyl-[acyl-carrier protein] <=> 3-Oxodecanoyl-[acp] + CO2 + Acyl-carrier protein (R04960, EC 2.3.1.179). Catalysed by 3-oxoacyl-[acyl-carrier-protein] synthase II: Clos_1457.
14. 3-Oxodecanoyl-[acp] => (3R)-3-Hydroxydecanoyl-[acyl-carrier protein]. (3R)-3-Hydroxydecanoyl-[acyl-carrier protein] + NADP+ <=> 3-Oxodecanoyl-[acp] + NADPH (R04534, EC 1.1.1.100). Catalysed by 3-oxoacyl-[acyl-carrier protein] reductase: Clos_0089, Clos_0257, Clos_1455, Clos_2696.
15. (3R)-3-Hydroxydecanoyl-[acyl-carrier protein] => trans-Dec-2-enoyl-[acp]. (3R)-3-Hydroxydecanoyl-[acyl-carrier protein] <=> trans-Dec-2-enoyl-[acp] + H2O (R04535, EC 4.2.1.59). Catalysed by 3-hydroxyacyl-[acyl-carrier-protein] dehydratase: Clos_2536.
16. trans-Dec-2-enoyl-[acp] => Decanoyl-[acp]. Decanoyl-[acp] + NAD+ <=> trans-Dec-2-enoyl-[acp] + NADH + H+ (R04961, EC 1.3.1.9). Catalysed by enoyl-[acyl-carrier protein] reductase II: Clos_1453.
17. Decanoyl-[acp] + Malonyl-[acyl-carrier protein] => 3-Oxododecanoyl-[acp]. Decanoyl-[acp] + Malonyl-[acyl-carrier protein] <=> 3-Oxododecanoyl-[acp] + CO2 + Acyl-carrier protein (R04963, EC 2.3.1.179). Catalysed by 3-oxoacyl-[acyl-carrier-protein] synthase II: Clos_1457.
18. 3-Oxododecanoyl-[acp] => (3R)-3-Hydroxydodecanoyl-[acyl-carrier protein]. (3R)-3-Hydroxydodecanoyl-[acyl-carrier protein] + NADP+ <=> 3-Oxododecanoyl-[acp] + NADPH + H+ (R04964, EC 1.1.1.100). Catalysed by 3-oxoacyl-[acyl-carrier protein] reductase: Clos_0089, Clos_0257, Clos_1455, Clos_2696.
19. (3R)-3-Hydroxydodecanoyl-[acyl-carrier protein] => trans-Dodec-2-enoyl-[acp]. (3R)-3-Hydroxydodecanoyl-[acyl-carrier protein] <=> trans-Dodec-2-enoyl-[acp] + H2O (R04965, EC 4.2.1.59). Catalysed by 3-hydroxyacyl-[acyl-carrier-protein] dehydratase: Clos_2536.
20. trans-Dodec-2-enoyl-[acp] => Dodecanoyl-[acyl-carrier protein]. Dodecanoyl-[acyl-carrier protein] + NAD+ <=> trans-Dodec-2-enoyl-[acp] + NADH + H+ (R04724, EC 1.3.1.9). Catalysed by enoyl-[acyl-carrier protein] reductase II: Clos_1453.
21. Dodecanoyl-[acyl-carrier protein] + Malonyl-[acyl-carrier protein] => 3-Oxotetradecanoyl-[acp]. Dodecanoyl-[acyl-carrier protein] + Malonyl-[acyl-carrier protein] <=> 3-Oxotetradecanoyl-[acp] + CO2 + Acyl-carrier protein (R04726, EC 2.3.1.179). Catalysed by 3-oxoacyl-[acyl-carrier-protein] synthase II: Clos_1457.
22. 3-Oxotetradecanoyl-[acp] => (3R)-3-Hydroxytetradecanoyl-[acyl-carrier protein]. (3R)-3-Hydroxytetradecanoyl-[acyl-carrier protein] + NADP+ <=> 3-Oxotetradecanoyl-[acp] + NADPH + H+ (R04566, EC 1.1.1.100). Catalysed by 3-oxoacyl-[acyl-carrier protein] reductase: Clos_0089, Clos_0257, Clos_1455, Clos_2696.
23. (3R)-3-Hydroxytetradecanoyl-[acyl-carrier protein] => trans-Tetradec-2-enoyl-[acp]. (3R)-3-Hydroxytetradecanoyl-[acyl-carrier protein] <=> trans-Tetradec-2-enoyl-[acp] + H2O (R04568, EC 4.2.1.59). Catalysed by 3-hydroxyacyl-[acyl-carrier-protein] dehydratase: Clos_2536.
24. trans-Tetradec-2-enoyl-[acp] => Tetradecanoyl-[acp]. Tetradecanoyl-[acp] + NAD+ <=> trans-Tetradec-2-enoyl-[acp] + NADH + H+ (R04966, EC 1.3.1.9). Catalysed by enoyl-[acyl-carrier protein] reductase II: Clos_1453.
25. Tetradecanoyl-[acp] + Malonyl-[acyl-carrier protein] => 3-Oxohexadecanoyl-[acp]. Tetradecanoyl-[acp] + Malonyl-[acyl-carrier protein] <=> 3-Oxohexadecanoyl-[acp] + CO2 + Acyl-carrier protein (R04968, EC 2.3.1.179). Catalysed by 3-oxoacyl-[acyl-carrier-protein] synthase II: Clos_1457.
26. 3-Oxohexadecanoyl-[acp] => (3R)-3-Hydroxypalmitoyl-[acyl-carrier protein]. (3R)-3-Hydroxypalmitoyl-[acyl-carrier protein] + NADP+ <=> 3-Oxohexadecanoyl-[acp] + NADPH + H+ (R04543, EC 1.1.1.100). Catalysed by 3-oxoacyl-[acyl-carrier protein] reductase: Clos_0089, Clos_0257, Clos_1455, Clos_2696.
27. (3R)-3-Hydroxypalmitoyl-[acyl-carrier protein] => trans-Hexadec-2-enoyl-[acp]. (3R)-3-Hydroxypalmitoyl-[acyl-carrier protein] <=> trans-Hexadec-2-enoyl-[acp] + H2O (R04544, EC 4.2.1.59). Catalysed by 3-hydroxyacyl-[acyl-carrier-protein] dehydratase: Clos_2536.
28. trans-Hexadec-2-enoyl-[acp] => Hexadecanoyl-[acp]. Hexadecanoyl-[acp] + NAD+ <=> trans-Hexadec-2-enoyl-[acp] + NADH + H+ (R04969, EC 1.3.1.9). Catalysed by enoyl-[acyl-carrier protein] reductase II: Clos_1453.

Fatty acid biosynthesis, initiation (module M00082, complete in this genome):
1. Acetyl-CoA => Malonyl-CoA. ATP + Acetyl-CoA + HCO3- <=> ADP + Orthophosphate + Malonyl-CoA (R00742, EC 6.4.1.2). Catalysed by acetyl-CoA carboxylase, biotin carboxylase subunit: Clos_0395; acetyl-CoA carboxylase carboxyl transferase subunit alpha: Clos_0397; acetyl-CoA carboxylase carboxyl transferase subunit beta: Clos_0396; acetyl-CoA carboxylase biotin carboxyl carrier protein: Clos_0394.
2. Malonyl-CoA => Malonyl-[acyl-carrier protein]. Malonyl-CoA + Acyl-carrier protein <=> CoA + Malonyl-[acyl-carrier protein] (R01626, EC 2.3.1.39). Catalysed by [acyl-carrier-protein] S-malonyltransferase: Clos_1454.
3. From the substrate of step 1: Acetyl-CoA => Acetyl-[acyl-carrier protein]. Reaction R01624. No gene is listed for this step.
4. Acetyl-[acyl-carrier protein] + Malonyl-[acyl-carrier protein] => Acetoacetyl-[acp]. Reaction R04355 (Clos_1457), as in step 1 of module M00083.
* Alternative to steps 3-4: Acetyl-CoA + Malonyl-[acyl-carrier protein] => Acetoacetyl-[acp]. Acetyl-CoA + Malonyl-[acyl-carrier protein] <=> Acetoacetyl-[acp] + CoA + CO2 (R10707, EC 2.3.1.180). Catalysed by 3-oxoacyl-[acyl-carrier-protein] synthase III: Clos_1452.

Further reactions:
* Hexanoyl-CoA => trans-Hex-2-enoyl-CoA. Hexanoyl-CoA + FAD <=> trans-Hex-2-enoyl-CoA + FADH2 (R04751, EC 1.3.8.1). Catalysed by butyryl-CoA dehydrogenase: Clos_0091, Clos_0636.
* 3-Oxohexanoyl-CoA <=> Butanoyl-CoA + Acetyl-CoA. Acetyl-CoA + Butanoyl-CoA <=> CoA + 3-Oxohexanoyl-CoA (R01177, EC 2.3.1.9). Catalysed by acetyl-CoA C-acetyltransferase: Clos_0084, Clos_0258, Clos_2444.
* Butanoyl-CoA <=> Crotonoyl-CoA. Butanoyl-CoA + FAD <=> FADH2 + Crotonoyl-CoA (R01175, EC 1.3.8.1). Catalysed by butyryl-CoA dehydrogenase: Clos_0091, Clos_0636.
* Acetoacetyl-CoA <=> Acetyl-CoA. 2 Acetyl-CoA <=> CoA + Acetoacetyl-CoA (R00238, EC 2.3.1.9). Catalysed by acetyl-CoA C-acetyltransferase: Clos_0084, Clos_0258, Clos_2444.
* Hexadecanoyl-[acp] => 3-Oxostearoyl-[acp]. Hexadecanoyl-[acp] + Malonyl-[acyl-carrier protein] <=> 3-Oxostearoyl-[acp] + Acyl-carrier protein + CO2 (R07762, EC 2.3.1.179). Catalysed by 3-oxoacyl-[acyl-carrier-protein] synthase II: Clos_1457.
* 3-Oxostearoyl-[acp] => (3R)-3-Hydroxyoctadecanoyl-[acyl-carrier protein]. 3-Oxostearoyl-[acp] + NADPH + H+ <=> (3R)-3-Hydroxyoctadecanoyl-[acyl-carrier protein] + NADP+ (R07763, EC 1.1.1.100). Catalysed by 3-oxoacyl-[acyl-carrier protein] reductase: Clos_0089, Clos_0257, Clos_1455, Clos_2696.
* (3R)-3-Hydroxyoctadecanoyl-[acyl-carrier protein] => (2E)-Octadecenoyl-[acp]. (3R)-3-Hydroxyoctadecanoyl-[acyl-carrier protein] <=> (2E)-Octadecenoyl-[acp] + H2O (R07764, EC 2.3.1.-, 4.2.1.-). Catalysed by 3-hydroxyacyl-[acyl-carrier-protein] dehydratase: Clos_2536.
* (2E)-Octadecenoyl-[acp] => Octadecanoyl-[acyl-carrier protein]. (2E)-Octadecenoyl-[acp] + NADH + H+ <=> Octadecanoyl-[acyl-carrier protein] + NAD+ (R07765, EC 1.3.1.9). Catalysed by enoyl-[acyl-carrier protein] reductase II: Clos_1453.

Modules complete in this genome:
* Fatty acid biosynthesis, initiation (M00082)
* Fatty acid biosynthesis, elongation (M00083)
